Alanine, aspartate and glutamate metabolism in Paenibacillus senegalensis JC66
Subsystem of 1033743.3 (emmamglass/ProbioticsAndWomensHealth), a genome-scale metabolic model of Paenibacillus senegalensis JC66. It holds 19 reactions and 31 genes.
The model file names no subsystems; reactions are grouped by the subsystem or pathway that their identifiers have in BiGG, VMH, KEGG or MetaCyc, so a group may be only a fragment of its pathway.
Gene identifiers with a prefix, such as baco:OXB_3438, appear to be sequence matches in KEGG and can belong to other species.

reaction | equation | compartment | EC | gene rule | PMID
rxn32195_c: Succinate-Semialdehyde Dehydrogenase (Nad(P)+) | 4-Oxobutanoate + H2O + NADP <-> NADPH + Succinate + 2 H+ | cytosol | 1.2.1.16, 1.2.1.79 | baco:OXB_3438 or pow:IJ21_10210 | -
rxn31894_c: Succinate-semialdehyde dehydrogenase | H2O + NAD + 4-Oxobutanoate <-> NADH + Succinate + 2 H+ | cytosol | 1.2.1.16, 1.2.1.24 | baco:OXB_3438 or pow:IJ21_10210 | -
rxn00278_c: L-Alanine:NAD+ oxidoreductase (deaminating) | H2O + NAD + L-Alanine <-> NADH + NH3 + Pyruvate + H+ | cytosol | 1.4.1.1 | pms:KNP414_02703 | -
rxn24177_c: 2-Oxosuccinamate amidohydrolase | 2-Oxosuccinamate + H2O <-> NH3 + Oxaloacetate | cytosol | 3.5.1.-, 3.5.1.3 | dmi:Desmer_2562 or ppsc:EHS13_18990 or meye:TL18_02335 | -
rxn30355_c: 2-oxoglutarate-glutamate aminotransferase | 2-Oxoglutarate + L-Aspartate <-> L-Glutamate + Oxaloacetate | cytosol | 2.6.1.1 | tphg:FUT81_09625 | -
rxn32371_c: Glucosamine--Fructose-6-Phosphate Aminotransferase (Isomerizing) | L-Glutamine + D-fructose-6-phosphate <-> L-Glutamate + D-Glucosamine phosphate | cytosol | 2.6.1.16 | pbj:VN24_15070 or pnp:IJ22_46740 | -
rxn19836_c: Glutamate-Ammonia Ligase | ATP + NH3 + L-Glutamate -> ADP + Phosphate + L-Glutamine + H+ | cytosol | 6.3.1.2 | pswu:SY83_22295 or pow:IJ21_25300 | -
rxn30680_c: GLUN | H2O + L-Glutamine -> NH3 + L-Glutamate | cytosol | 3.5.1.2, 3.5.1.38, 6.3.5.4 | pnp:IJ22_10190 or pnp:IJ22_30410 or haxi:HAALTHF_04080n or pms:KNP414_04036 or pnp:IJ22_10180 | -
rxn27889_c: GOGAT | NADP + 2 L-Glutamate <-> NADPH + 2-Oxoglutarate + L-Glutamine + H+ | cytosol | 1.4.1.13 | fno:Fnod_1736 or pnp:IJ22_38670 | -
rxn27887_c: Glutamate Dehydrogenase 2 | H2O + NADP + L-Glutamate <-> NADPH + NH3 + 2-Oxoglutarate + H+ | cytosol | 1.4.1.3, 1.4.1.4 | fno:Fnod_1736 or pnp:IJ22_38670 or bkw:BkAM31D_07010 | -
rxn31885_c: 2-Oxoglutaramate amidohydrolase | 2-Oxoglutaramate + H2O <-> NH3 + 2-Oxoglutarate | cytosol | 3.5.1.-, 3.5.1.111, 3.5.1.3 | dmi:Desmer_2562 or ppsc:EHS13_18990 or meye:TL18_02335 | -
rxn19827_c: L-Glutamate:NAD+ oxidoreductase (deaminating) | H2O + NAD + L-Glutamate <-> NADH + NH3 + 2-Oxoglutarate + H+ | cytosol | 1.4.1.2, 1.4.1.3, 1.4.1.4 | bkw:BkAM31D_07010 or plv:ERIC2_c13280 or bfm:BP422_29595 | -
rxn38046_c: AS | H2O + ATP + L-Aspartate + L-Glutamine -> PPi + AMP + L-Glutamate + 2 H+ + L-Asparagine | cytosol | 6.3.5.4 | pms:KNP414_06493 or pnp:IJ22_02910 | -
rxn00504_c: (S)-1-Pyrroline-5-Carboxylate:Nadp+ Oxidoreductase | 2 H2O + NADP + 1-Pyrroline-5-carboxylate <-> NADPH + L-Glutamate + H+ | cytosol | 1.5.1.12 | - | -
rxn30618_c: ASNN | L-Asparagine + H2O -> L-Aspartate + NH3 | cytosol | 3.5.1.1, 3.5.1.38 | slau:SLA_1544 or lec:LGMK_02530 or cyn:Cyan7425_4556 | -
rxn00348_c: Aspartate Racemase | L-Aspartate <-> D-Aspartate | cytosol | 5.1.1.13 | beo:BEH_13190 | -
rxn27717_c: ARGSS | ATP + L-Aspartate + Citrulline -> PPi + AMP + 2 H+ + L-Argininosuccinate | cytosol | 6.3.4.5 | ppsc:EHS13_00690 | -
rxn27716_c: 2-(Nomega-L-arginino)succinate arginine-lyase (fumarate-forming) | L-Argininosuccinate <-> L-Arginine + Fumarate | cytosol | 4.3.2.1 | pbj:VN24_07815 or cbol:CGC65_22565 | -
rxn32053_c: L-ASPARTATE-OXIDASE-RXN | H2O + O2 + L-Aspartate -> NH3 + H2O2 + Oxaloacetate | cytosol | 1.4.3.16, 1.4.3.2 | ppsc:EHS13_01610 | -

Genes: pbj:VN24_15070, pnp:IJ22_46740, pswu:SY83_22295, pow:IJ21_25300, baco:OXB_3438, pow:IJ21_10210, slau:SLA_1544, lec:LGMK_02530, cyn:Cyan7425_4556, pnp:IJ22_10190, pnp:IJ22_30410, haxi:HAALTHF_04080n, pms:KNP414_04036, pnp:IJ22_10180, fno:Fnod_1736, pnp:IJ22_38670, bkw:BkAM31D_07010, pms:KNP414_02703, dmi:Desmer_2562, ppsc:EHS13_18990, meye:TL18_02335, plv:ERIC2_c13280, bfm:BP422_29595, pbj:VN24_07815, cbol:CGC65_22565, tphg:FUT81_09625, beo:BEH_13190, ppsc:EHS13_00690, ppsc:EHS13_01610, pms:KNP414_06493, pnp:IJ22_02910